One subsystem of 1386087.3 (emmamglass/PATHGENN), a genome-scale metabolic model of Neisseria meningitidis LNP21362: 5 reactions and 5 genes.
The model file names no subsystems; reactions are grouped by the subsystem or pathway that their identifiers have in BiGG, VMH, KEGG or MetaCyc, so a group may be only a fragment of its pathway.
The model names genes by KEGG entries, such as nme:NMB1155. These are probably homologs, not this organism's own genes.

1. Phosphoadenylyl-Sulfate Reductase (Thioredoxin), EC 1.8.4.8
   3-phosphoadenylylsulfate + trdrd <=> Adenosine 3-5-bisphosphate + trdox + H+ + Sulfite  (cytosol)
   Genes: nme:NMB1155 or mthm:FZP57_04195

2. thiosulfate:cyanide sulfurtranserase, EC 2.8.1.1
   HCN + H2S2O3 <=> Thiocyanate + H+ + Sulfite  (cytosol)
   Genes: bri:FDF13_08965

3. thiosulfate:6-decylubiquinone oxidoreductase, EC 1.8.5.2
   Decylubiquinone + 2 H2S2O3 <=> Decylubiquinol + Tetrathionate  (cytosol)
   Genes: sclf:BB341_10115

4. L-Homocysteine Hydrogen-Sulfide-Lyase (Deaminating; 2-Oxobutanoate-Forming), EC 4.4.1.2
   H2O + Homocysteine => NH3 + H+ + 2-Oxobutyrate + H2S  (cytosol)

5. hydrogen-sulfide:flavocytochrome c oxidoreductase, EC 1.8.2.3
   2 Cytochrome c3+ + H2S <=> S + H+ + 2 Cytochrome c2+  (cytosol)
   Genes: azd:CDA09_01115

Genes: nme:NMB1155, mthm:FZP57_04195, azd:CDA09_01115, bri:FDF13_08965, sclf:BB341_10115

Subsystem: Sulfur metabolism